Lactococcus_lactis_subsp._lactis_Il1403_SEED_model (yw595/SEED): genome-scale metabolic model of Lactococcus lactis subsp. lactis Il1403
File Seed272623.1.xml in the GitHub repository yw595/SEED.

The model has 1071 reactions, 1087 metabolites and 656 genes. Metabolites by compartment: cytosol 890, extracellular 197.

Subsystems (reactions, genes):
- Reactions with no subsystem: 554, 248
- Exchange and demand reactions: 99, 0
- Fatty Acid Biosynthesis FASII: 33, 13
- Purine conversions: 26, 15
- pyrimidine conversions: 21, 14
- Methionine Biosynthesis: 20, 14
- Folate Biosynthesis: 15, 12
- Branched-Chain Amino Acid Biosynthesis: 12, 10
- De Novo Purine Biosynthesis: 11, 14
- Histidine Biosynthesis: 9, 9
- NAD and NADP cofactor biosynthesis global: 9, 10
- Arginine Biosynthesis: 9, 9
- Tryptophan synthesis: 9, 8
- Mevalonate Branch of Isoprenoid Biosynthesis: 9, 9
- Formaldehyde assimilation: Ribulose monophosphate pathway: 9, 10
- n-Phenylalkanoic acid degradation: 8, 3
- TCA Cycle: 8, 8
- Riboflavin, FMN and FAD metabolism: 8, 5
- Common Pathway For Synthesis of Aromatic Compounds (DAHP synthase to chorismate): 7, 9
- Glycerol and Glycerol-3-phosphate Uptake and Utilization: 7, 7
- Coenzyme A Biosynthesis: 7, 7
- Menaquinone and Phylloquinone Biosynthesis: 7, 7
- Glutamine, Glutamate, Aspartate and Asparagine Biosynthesis: 6, 8
- Deoxyribose and Deoxynucleoside Catabolism: 6, 4
- Pterin biosynthesis: 6, 2
- Thiamin biosynthesis: 6, 6
- Lysine Biosynthesis DAP Pathway: 6, 6
- Sialic Acid Metabolism: 5, 4
- Acetoin, butanediol metabolism: 5, 6
- Glycolysis and Gluconeogenesis: 5, 7
- D-Galacturonate Utilization: 5, 4
- MLST: 5, 6
- Pentose phosphate pathway: 4, 3
- dTDP-rhamnose synthesis: 4, 4
- Maltose and Maltodextrin Utilization: 4, 5
- Lactose and Galactose Uptake and Utilization: 4, 6
- Sucrose Metabolism: 4, 4
- Threonine and Homoserine Biosynthesis: 4, 4
- Proline Synthesis: 4, 3
- Phenylalanine and Tyrosine Branches from Chorismate: 4, 3
- Fermentations: Mixed acid: 3, 3
- Beta-Glucoside Metabolism: 3, 5
- Pyruvate metabolism I: anaplerotic reactions, PEP: 3, 3
- Serine Biosynthesis: 3, 3
- Fermentations: Lactate: 3, 5
- Macromolecule biosynthesis: 3, 116
- Inositol catabolism: 2, 1
- CMP-N-acetylneuraminate Biosynthesis: 2, 2
- Teichoic and lipoteichoic acids biosynthesis: 2, 3
- Chitin and N-acetylglucosamine utilization: 2, 2
- Alanine biosynthesis: 2, 2
- Isoleucine degradation: 2, 3
- D-ribose utilization: 2, 2
- Carotenoids: 2, 1
- Siderophore enterobactin biosynthesis and ferric enterbactin transport: 2, 2
- Pyridoxin (Vitamin B6) Biosynthesis: 2, 3
- Methylglyoxal Metabolism: 2, 2
- Threonine anaerobic catabolism gene cluster: 2, 3
- Pyruvate metabolism II: acetyl-CoA, acetogenesis from pyruvate: 2, 2
- Polyamine Metabolism: 2, 2
- Glycerolipid and Glycerophospholipid Metabolism in Bacteria: 2, 2
- Chorismate Synthesis: 2, 2
- Ribitol, Xylitol, Arabitol, Mannitol and Sorbitol utilization: 1, 1
- Protocatechuate branch of beta-ketoadipate pathway: 1, 1
- Pyruvate Alanine Serine Interconversions: 1, 2
- Dihydroxyacetone kinases: 1, 5
- Methicillin resistance in Staphylococci: 1, 1
- Xylose utilization: 1, 1
- Mannitol Utilization: 1, 1
- Trehalose Biosynthesis: 1, 1
- D-Tagatose and Galactitol Utilization: 1, 2
- Nudix proteins (nucleoside triphosphate hydrolases): 1, 4
- Fructose utilization: 1, 1
- Mannose Metabolism: 1, 1
- N-linked Glycosylation in Bacteria: 1, 1
- Di-Inositol-Phosphate biosynthesis: 1, 1
- Arginine and Ornithine Degradation: 1, 1
- Leucine Degradation and HMG-CoA Metabolism: 1, 1
- Phenylalanine synthesis: 1, 1
- D-gluconate and ketogluconates metabolism: 1, 1
- Butanol Biosynthesis: 1, 1
- One-carbon metabolism by tetrahydropterines: 1, 1
- Trehalose Uptake and Utilization: 1, 1
- Ubiquinone Biosynthesis: 1, 1
- Sucrose utilization: 1, 1
- Hexitol degradation: 1, 1
- Calvin-Benson cycle: 1, 1
- Serine-glyoxylate cycle: 1, 2
- Propanediol utilization: 1, 1
- Pyruvate:ferredoxin oxidoreductase: 1, 1
- tRNA processing: 1, 5
- Murein hydrolase regulation and cell death: 1, 2
- Glu-tRNA(Gln) transamidation: 1, 1
- Glycolate, glyoxylate interconversions: 1, 1
- D-galactarate, D-glucarate and D-glycerate catabolism: 1, 1
- Glyoxylate bypass: 1, 1
- tRNA modification Archaea Henri: 1, 1
- Heme and Siroheme Biosynthesis: 1, 1
- Biotin biosynthesis: 1, 2

Biomass reaction Biomass: 35.2379 H2O + 40.0531 ATP + 0.0114286 NAD + 0.0114286 NADP + 0.0114286 CoA + 0.0114286 FAD + 0.0114286 Pyridoxal phosphate + 0.0114286 S-Adenosyl-L-methionine + 0.303346 L-Glutamate + 0.0114286 Mn2+ + 0.475734 Glycine + 0.0114286 Zn2+ + 0.310965 L-Alanine + 0.0655116 GTP + 0.376206 L-Lysine + 0.172388 L-Aspartate + 0.0114286 GSH + 0.0114286 Sulfate + 0.224771 L-Arginine + 0.0403616 CTP + 0.303346 L-Glutamine + 0.251915 L-Serine + 0.0114286 TPP + 0.0114286 Cu2+ + 0.13191 L-Methionine + 0.0436068 UTP + 0.0114286 Ca2+ + 0.0633359 L-Tryptophan + 0.20477 L-Phenylalanine + 0.129053 L-Tyrosine + 0.0661932 L-Cysteine + 0.0114286 Tetrahydrofolate + 0.0114286 Cl- + 0.403826 L-Leucine + 0.0127444 dATP + 0.0114286 Putrescine + 0.095242 L-Histidine + 0.18715 L-Proline + 0.172388 L-Asparagine + 0.0114286 Co2+ + 0.357634 L-Valine + 0.217152 L-Threonine + 0.0114286 10-Formyltetrahydrofolate + 0.0114286 K+ + 0.0114286 Riboflavin + 0.00696223 dGTP + 0.0114286 Mg_Mg + 0.0114286 Spermidine + 0.314298 L-Isoleucine + 0.0114286 5-Methyltetrahydrofolate + 0.00696223 dCTP + 0.0127444 TTP + 0.00185936 Bactoprenyl diphosphate + 0.0114286 Fe2+ + 0.0114286 fe3 + 0.00185936 tcam + 0.0114286 ACP + 0.0114286 2-Demethylmenaquinone 8 + 0.0114286 Menaquinone 8 + 0.00185936 Peptidoglycan polymer (n subunits) + 0.00185936 glycerol teichoic acid (n=45), linked, unsubstituted + 0.00185936 glycerol teichoic acid (n=45), linked, D-ala substituted + 0.00185936 glycerol teichoic acid (n=45), linked, glucose substituted + 0.00185936 Stearoyllipoteichoic acid (n=24), linked, unsubstituted + 0.00185936 Isoheptadecanoyllipoteichoic acid (n=24), linked, unsubstituted + 0.00185936 Anteisoheptadecanoyllipoteichoic acid (n=24), linked, unsubstituted + 0.00185936 Stearoyllipoteichoic acid (n=24), linked, glucose substituted + 0.00185936 Isoheptadecanoyllipoteichoic acid (n=24), linked, glucose substituted + 0.00185936 Anteisoheptadecanoyllipoteichoic acid (n=24), linked, glucose substituted + 0.00185936 Stearoyllipoteichoic acid (n=24), linked, N-acetyl-D-glucosamine + 0.00185936 Isoheptadecanoyllipoteichoic acid (n=24), linked, N-acetyl-D-glucosamine + 0.00185936 Anteisoheptadecanoyllipoteichoic acid (n=24), linked, N-acetyl-D-glucosamine + 0.00185936 Stearoyllipoteichoic acid (n=24), linked, D-alanine substituted + 0.00185936 Isoheptadecanoyllipoteichoic acid (n=24), linked, D-alanine substituted + 0.00185936 Anteisoheptadecanoyllipoteichoic acid (n=24), linked, D-alanine substituted + 0.017548 Stearoylcardiolipin (B. subtilis) + 0.017548 Isoheptadecanoylcardiolipin (B. subtilis) + 0.017548 Anteisoheptadecanoylcardiolipin (B. subtilis) + Protein biosynthesis + DNA replication + RNA transcription => 40 ADP + 39.9886 Phosphate + 0.163409 PPi + 40 H+ + Biomass + 0.0114286 apo-ACP + 0.00743743 Peptidoglycan polymer (n-1 subunits)